One subsystem of AGORA2 Pseudomonas stutzeri NF13, a genome-scale metabolic model of Pseudomonas stutzeri NF13, version 2.01: 13 reactions and 14 genes.
Reactions are grouped by the subsystem they have in other AGORA2 strains.

1. L-aspartate oxidase, EC 1.4.3.16
   L-aspartate + H2O + O2 => Hydrogen peroxide + Ammonium + Oxaloacetate  (cytoplasm)
   Genes: B381_RS15770

2. L-aspartate oxidase, EC 1.4.3.16
   L-aspartate + Fumarate => H+ + Iminoaspartate + Succinate  (cytoplasm)

3. quinolinate synthase, EC 4.1.99.-
   Dihydroxyacetone phosphate + Iminoaspartate => 2 H2O + phosphate + quinolinate(2-)  (cytoplasm)
   Genes: 1212548.4.2121.peg

4. Nicotinate-Nucleotide Diphosphorylase (Carboxylating), EC 2.4.2.19
   2 H+ + 5-Phospho-alpha-D-ribose 1-diphosphate + quinolinate(2-) => CO2 + Nicotinate D-ribonucleotide + Diphosphate  (cytoplasm)
   Genes: 1212548.4.695.peg

5. Nicotinate-Nucleotide Adenylyltransferase, EC 2.7.7.1, 2.7.7.18
   ATP + H+ + Nicotinate D-ribonucleotide => Deamino-NAD+ + Diphosphate  (cytoplasm)
   Genes: 1212548.4.2782_4.peg

6. NAD synthase (nh3), EC 6.3.1.5, 6.3.5.1
   ATP + Deamino-NAD+ + Ammonium => AMP + H+ + NAD+ + Diphosphate  (cytoplasm)
   Genes: 1212548.4.2840.peg

7. Nicotinate-nucleotide dimethylbenzimidazole phosphoribosyltransferase, EC 2.4.2.21
   5,6-Dimethylbenzimidazole + Nicotinate D-ribonucleotide => N1-(5-Phospho-alpha-D-ribosyl)-5,6-dimethylbenzimidazole + H+ + Nicotinate  (cytoplasm)
   Genes: B381_RS01175

8. NAPRTase, EC 2.4.2.11
   H+ + Nicotinate + 5-Phospho-alpha-D-ribose 1-diphosphate => Nicotinate D-ribonucleotide + Diphosphate  (cytoplasm)
   Genes: B381_RS08240

9. L-aspartate oxidase, EC 1.4.3.16
   L-aspartate + O2 => Hydrogen peroxide + H+ + Iminoaspartate  (cytoplasm)
   Genes: 1212548.4.3131.peg

10. NAD Kinase, EC 2.7.1.23
   ATP + NAD+ => ADP + H+ + NADP+  (cytoplasm)
   Genes: B381_RS02535

11. NAD kinase (dTTP), EC 2.7.1.23
   dTTP + NAD+ => dTDP + H+ + NADP+  (cytoplasm)
   Genes: B381_RS02535

12. NMN phosphatase, EC 3.1.3.2
   ADP + H+ + NMN => ATP + N-Ribosylnicotinamide  (cytoplasm)
   Genes: B381_RS09935

13. NAD(P) transhydrogenase (B-specific), EC 1.6.1.1
   NAD+ + NADPH <=> NADH + NADP+  (cytoplasm)
   Genes: B381_RS07265 or B381_RS14730 or B381_RS14735 or B381_RS14740

Subsystem: NAD metabolism